Alternate Carbon and Nitrogen source, Amines and Polyamines Metabolism in Vreelandella boliviensis LC1
Subsystem of iAL1080 - Vreelandella boliviensis LC1 genome-scale metabolic model (liandut/iAL1080_ModelQCer), a genome-scale metabolic model of Vreelandella boliviensis LC1. It holds 17 reactions and 10 genes.
The model file names no subsystems; reactions are grouped by the subsystem or pathway that their identifiers have in BiGG, VMH, KEGG or MetaCyc, so a group may be only a fragment of its pathway.

1. Betaine-aldehyde dehydrogenase, EC 1.2.1.8, 1.2.1.3
   Betaine aldehyde + H2O + NADP+ → Glycine betaine + 2 H+ + NADPH  (cytosol)
   Genes: EHJ91543_1 or EHJ94867_1
   Rhea 30067, 30068; KEGG R02566; MetaNetX MNXR96238

2. Carnitine 3 dehydrogenase, EC 1.1.1.108
   L-Carnitine + NAD+ → 3 dehydrocarnitine + H+ + NADH  (cytosol)
   Genes: EHJ94526_1
   MetaNetX MNXR155356

3. 3 oxoacid CoA transferase  Succinyl CoA dehydrocarnitine
   3 dehydrocarnitine + Succinyl-CoA → 3 dehydrocarnitine coenzyme A + Succinate  (cytosol)
   MetaNetX MNXR160151

4. Glycine betaine CoA C acetyltransferase, EC 2.3.1.9
   CoA + 3 dehydrocarnitine coenzyme A ⇌ Acetyl-CoA + Glycine betaine coenzyme A  (cytosol)
   Genes: EHJ93884_1 or EHJ94527_1
   MetaNetX MNXR157846

5. Glycine betaine CoA thioesterase
   Glycine betaine coenzyme A + H2O → CoA + Glycine betaine + H+  (cytosol)
   MetaNetX MNXR157847

6. Putrescine Transaminase  pyruvate, EC 2.6.1.113
   Putrescine + Pyruvate → 4-Aminobutanal + L-Alanine  (cytosol)
   Genes: EHJ94703_1
   Rhea 30707; KEGG R08714; MetaNetX MNXR112228

7. Gamma glutamyl delta amino valeric acid hydrolase, EC 3.5.1.94
   Gamma glutamyl gamma delta Aminovalerate acid + H2O → 5-Aminopentanoate + L-Glutamate  (cytosol)
   Genes: EHJ93329_1 or EHJ93331_1 or EHJ94702_1
   MetaNetX MNXR157556

8. Gamma glutamyl cadaverine synthase
   1,5-Diaminopentane + ATP + L-Glutamate → ADP + Gamma glutamyl cadaverine synthase + H+ + Phosphate  (cytosol)
   MetaNetX MNXR157559

9. Gamma glutamyl cadaverine oxidase
   Gamma glutamyl cadaverine synthase + H2O + O2 → Gamma glutamyl delta Aminopentanal + Hydrogen peroxide + Ammonium  (cytosol)
   MetaNetX MNXR157558

10. Gamma glutamyl delta aminovalerate dehydrogenase
   Gamma glutamyl delta Aminopentanal + H2O + NAD+ ⇌ Gamma glutamyl gamma delta Aminovalerate acid + 2 H+ + NADH  (cytosol)
   Genes: EHJ94704_1
   MetaNetX MNXR157557

11. Gamma glutamyl diaminopropane synthase
   1 3 Diaminopropane + ATP + L-Glutamate → ADP + Gamma glutamyl diaminopropane + H+ + Phosphate  (cytosol)
   MetaNetX MNXR157563

12. Gamma glutamyl diaminopropane oxidase
   Gamma glutamyl diaminopropane + H2O + O2 → Gamma glutamyl beta Aminopropion aldehyde + Hydrogen peroxide + Ammonium  (cytosol)
   MetaNetX MNXR157562

13. Gamma glutamyl beta aminopropionate dehydrogenase
   Gamma glutamyl beta Aminopropion aldehyde + H2O + NAD+ ⇌ Gamma glutamyl gamma beta Aminopropionate + 2 H+ + NADH  (cytosol)
   Genes: EHJ94704_1
   MetaNetX MNXR157561

14. Gamma glutamyl beta aminopropionic acid hydrolase, EC 3.5.1.94
   Gamma glutamyl gamma beta Aminopropionate + H2O → Beta-Alanine + L-Glutamate  (cytosol)
   Genes: EHJ93329_1 or EHJ93331_1 or EHJ94702_1
   MetaNetX MNXR157560

15. Gamma glutamyl spermidine synthase
   ATP + L-Glutamate + Spermidine → ADP + Gamma glutamyl spermidine + H+ + Phosphate  (cytosol)
   MetaNetX MNXR157740

16. Gamma glutamyl spermidine oxidase
   Gamma glutamyl spermidine + H2O + O2 → 1 3 Diaminopropane + Gamma-glutamyl-gamma-butyraldehyde + Hydrogen peroxide  (cytosol)
   MetaNetX MNXR157739

17. Gamma glutamyl gamma aminobutyric acid dehydrogenase, EC 1.2.1.99
   Gamma-glutamyl-gamma-butyraldehyde + H2O + NAD+ ⇌ Gamma-glutamyl-gamma aminobutyric acid + 2 H+ + NADH  (cytosol)
   Genes: EHJ94704_1
   Rhea 42340; KEGG R07417; MetaNetX MNXR111060